ecModel_batch (SysBioChalmers/EnzymeConstrained_humanModels): Fatty acid oxidation (part 3 of 4)
Organism: Homo sapiens
636 reactions and 70 genes.
The model file names no subsystems; reactions are grouped by the subsystem or pathway that their identifiers have in BiGG, VMH, KEGG or MetaCyc, so a group may be only a fragment of its pathway.

340. Fatty Acid Beta Oxidation Trans (C18:2->C16:2), Mitochondrial (arm)
   (6Z,9Z)-octadecadienoyl-CoA + CoA + FAD + H2O + NAD+ → pmet_FAOXTC182TC162m  (mitochondria)
   Genes: ACADVL or HADHA or HADHB

341. Carnitine Transferase (reversible) (No1)
   L-carnitine [mitochondria] + linolenoyl-CoA [mitochondria] + 0.00574384 prot_P23786 [extracellular] → CoA [mitochondria] + Alpha-Linolenyl Carnitine [mitochondria]
   Genes: CPT2

342. Transport into the Mitochondria (Carnitine) (reversible)
   Alpha-Linolenyl Carnitine [mitochondria] → Alpha-Linolenyl Carnitine [cytosol]
   Genes: SLC25A20

343. Transport into the Mitochondria (Carnitine)
   Alpha-Linolenyl Carnitine [cytosol] → Alpha-Linolenyl Carnitine [mitochondria]
   Genes: SLC25A20

344. Carnitine Transferase (No1)
   CoA [mitochondria] + Alpha-Linolenyl Carnitine [mitochondria] + 0.00574384 prot_P23786 [extracellular] → L-carnitine [mitochondria] + linolenoyl-CoA [mitochondria]
   Genes: CPT2

345. R Group Transport into the Mitochondria (reversible) (No1)
   L-carnitine [mitochondria] + R Total 2 Coenzyme A [mitochondria] + 0.00574384 prot_P23786 [extracellular] → CoA [mitochondria] + R Total 2 Carnitine [mitochondria]
   Genes: CPT2

346. R Group Transport into the Mitochondria (reversible), EC 1.7.14.1
   R Total 2 Carnitine [mitochondria] → R Total 2 Carnitine [cytosol]
   Genes: SLC25A20

347. R Group Transport into the Mitochondria, EC 1.7.14.1
   R Total 2 Carnitine [cytosol] → R Total 2 Carnitine [mitochondria]
   Genes: SLC25A20

348. R Group Transport into the Mitochondria (No1)
   CoA [mitochondria] + R Total 2 Carnitine [mitochondria] + 0.00574384 prot_P23786 [extracellular] → L-carnitine [mitochondria] + R Total 2 Coenzyme A [mitochondria]
   Genes: CPT2

349. R Group Transport into the Mitochondria (reversible) (No1)
   L-carnitine [mitochondria] + R Total 3 Coenzyme A [mitochondria] + 0.00574384 prot_P23786 [extracellular] → CoA [mitochondria] + R Total 3 Carnitine [mitochondria]
   Genes: CPT2

350. R Group Transport into the Mitochondria (reversible), EC 5.3.1.6
   R Total 3 Carnitine [mitochondria] → R Total 3 Carnitine [cytosol]
   Genes: SLC25A20

351. R Group Transport into the Mitochondria, EC 5.3.1.6
   R Total 3 Carnitine [cytosol] → R Total 3 Carnitine [mitochondria]
   Genes: SLC25A20

352. R Group Transport into the Mitochondria (No1)
   CoA [mitochondria] + R Total 3 Carnitine [mitochondria] + 0.00574384 prot_P23786 [extracellular] → L-carnitine [mitochondria] + R Total 3 Coenzyme A [mitochondria]
   Genes: CPT2

353. R Group Transport into the Mitochondria (reversible) (No1)
   L-carnitine [mitochondria] + R Total Coenzyme A [mitochondria] + 0.00574384 prot_P23786 [extracellular] → CoA [mitochondria] + R Total Carnitine [mitochondria]
   Genes: CPT2

354. R Group Transport into the Mitochondria (reversible)
   R Total Carnitine [mitochondria] → R Total Carnitine [cytosol]
   Genes: SLC25A20

355. R Group Transport into the Mitochondria
   R Total Carnitine [cytosol] → R Total Carnitine [mitochondria]
   Genes: SLC25A20

356. R Group Transport into the Mitochondria (No1)
   CoA [mitochondria] + R Total Carnitine [mitochondria] + 0.00574384 prot_P23786 [extracellular] → L-carnitine [mitochondria] + R Total Coenzyme A [mitochondria]
   Genes: CPT2

357. Carnitine Transferase (reversible) (No1)
   (6Z,9Z,12Z,15Z)-octadecatetraenoyl-CoA [mitochondria] + L-carnitine [mitochondria] + 0.00574384 prot_P23786 [extracellular] → (6Z,9Z,12Z,15Z)-octadecatetraenoylcarnitine [mitochondria] + CoA [mitochondria]
   Genes: CPT2

358. Transport into the Mitochondria (Carnitine) (reversible), EC 2.4.99.7
   (6Z,9Z,12Z,15Z)-octadecatetraenoylcarnitine [mitochondria] → (6Z,9Z,12Z,15Z)-octadecatetraenoylcarnitine [cytosol]
   Genes: SLC25A20

359. Transport into the Mitochondria (Carnitine), EC 2.4.99.7
   (6Z,9Z,12Z,15Z)-octadecatetraenoylcarnitine [cytosol] → (6Z,9Z,12Z,15Z)-octadecatetraenoylcarnitine [mitochondria]
   Genes: SLC25A20

360. Carnitine Transferase (No1)
   (6Z,9Z,12Z,15Z)-octadecatetraenoylcarnitine [mitochondria] + CoA [mitochondria] + 0.00574384 prot_P23786 [extracellular] → (6Z,9Z,12Z,15Z)-octadecatetraenoyl-CoA [mitochondria] + L-carnitine [mitochondria]
   Genes: CPT2

361. Beta Oxidation of Fatty Acid (arm)
   (6Z,9Z,12Z,15Z)-octadecatetraenoyl-CoA + 5 CoA + FAD + 5 H2O + 5 NAD+ → pmet_FAOXC18480m  (mitochondria)
   Genes: ACADM or ACADS

362. Fatty Acid Beta Oxidation (C18:4->C16:4), Mitochondrial (arm)
   (6Z,9Z,12Z,15Z)-octadecatetraenoyl-CoA + CoA + FAD + H2O + NAD+ → pmet_FAOXC184C164m  (mitochondria)
   Genes: ACADVL or HADHA or HADHB

363. Carnitine Transferase (reversible) (No1)
   L-carnitine [mitochondria] + (9Z,12Z,15Z,18Z,21Z)-tetracosapentaenoyl-CoA [mitochondria] + 0.00574384 prot_P23786 [extracellular] → CoA [mitochondria] + (9Z,12Z,15Z,18Z,21Z)-tetracosapentaenoylcarnitine [mitochondria]
   Genes: CPT2

364. Transport into the Mitochondria (Carnitine) (reversible)
   (9Z,12Z,15Z,18Z,21Z)-tetracosapentaenoylcarnitine [mitochondria] → (9Z,12Z,15Z,18Z,21Z)-tetracosapentaenoylcarnitine [cytosol]
   Genes: SLC25A20

365. Transport into the Mitochondria (Carnitine)
   (9Z,12Z,15Z,18Z,21Z)-tetracosapentaenoylcarnitine [cytosol] → (9Z,12Z,15Z,18Z,21Z)-tetracosapentaenoylcarnitine [mitochondria]
   Genes: SLC25A20

366. Carnitine Transferase (No1)
   CoA [mitochondria] + (9Z,12Z,15Z,18Z,21Z)-tetracosapentaenoylcarnitine [mitochondria] + 0.00574384 prot_P23786 [extracellular] → L-carnitine [mitochondria] + (9Z,12Z,15Z,18Z,21Z)-tetracosapentaenoyl-CoA [mitochondria]
   Genes: CPT2

367. Carnitine Transferase (reversible) (No1)
   L-carnitine [mitochondria] + (6Z,9Z,12Z,15Z,18Z)-tetracosapentaenoyl-CoA [mitochondria] + 0.00574384 prot_P23786 [extracellular] → CoA [mitochondria] + (6Z,9Z,12Z,15Z,18Z)-tetracosapentaenoylcarnitine [mitochondria]
   Genes: CPT2

368. Transport into the Mitochondria (Carnitine) (reversible), EC 3.6.1.15
   (6Z,9Z,12Z,15Z,18Z)-tetracosapentaenoylcarnitine [mitochondria] → (6Z,9Z,12Z,15Z,18Z)-tetracosapentaenoylcarnitine [cytosol]
   Genes: SLC25A20

369. Transport into the Mitochondria (Carnitine), EC 3.6.1.15
   (6Z,9Z,12Z,15Z,18Z)-tetracosapentaenoylcarnitine [cytosol] → (6Z,9Z,12Z,15Z,18Z)-tetracosapentaenoylcarnitine [mitochondria]
   Genes: SLC25A20

370. Carnitine Transferase (No1)
   CoA [mitochondria] + (6Z,9Z,12Z,15Z,18Z)-tetracosapentaenoylcarnitine [mitochondria] + 0.00574384 prot_P23786 [extracellular] → L-carnitine [mitochondria] + (6Z,9Z,12Z,15Z,18Z)-tetracosapentaenoyl-CoA [mitochondria]
   Genes: CPT2

371. Carnitine Transferase (reversible) (No1)
   L-carnitine [mitochondria] + (9Z,12Z,15Z,18Z)-tetracosatetraenoyl-CoA [mitochondria] + 0.00574384 prot_P23786 [extracellular] → CoA [mitochondria] + (9Z,12Z,15Z,18Z)-tetracosatetraenoylcarnitine [mitochondria]
   Genes: CPT2

372. Transport into the Mitochondria (Carnitine) (reversible)
   (9Z,12Z,15Z,18Z)-tetracosatetraenoylcarnitine [mitochondria] → (9Z,12Z,15Z,18Z)-tetracosatetraenoylcarnitine [cytosol]
   Genes: SLC25A20

373. Transport into the Mitochondria (Carnitine)
   (9Z,12Z,15Z,18Z)-tetracosatetraenoylcarnitine [cytosol] → (9Z,12Z,15Z,18Z)-tetracosatetraenoylcarnitine [mitochondria]
   Genes: SLC25A20

374. Carnitine Transferase (No1)
   CoA [mitochondria] + (9Z,12Z,15Z,18Z)-tetracosatetraenoylcarnitine [mitochondria] + 0.00574384 prot_P23786 [extracellular] → L-carnitine [mitochondria] + (9Z,12Z,15Z,18Z)-tetracosatetraenoyl-CoA [mitochondria]
   Genes: CPT2

375. Carnitine Transferase (reversible) (No1)
   L-carnitine [mitochondria] + myristoyl-CoA [mitochondria] + 0.00574384 prot_P23786 [extracellular] → CoA [mitochondria] + tetradecenoylcarnitine(5) [mitochondria]
   Genes: CPT2

376. Transport into the Mitochondria (Carnitine) (reversible), EC 2.7.1.28
   tetradecenoylcarnitine(5) [mitochondria] → tetradecenoylcarnitine(5) [cytosol]
   Genes: SLC25A20

377. Transport into the Mitochondria (Carnitine), EC 2.7.1.28
   tetradecenoylcarnitine(5) [cytosol] → tetradecenoylcarnitine(5) [mitochondria]
   Genes: SLC25A20

378. Carnitine Transferase (No1)
   CoA [mitochondria] + tetradecenoylcarnitine(5) [mitochondria] + 0.00574384 prot_P23786 [extracellular] → L-carnitine [mitochondria] + myristoyl-CoA [mitochondria]
   Genes: CPT2

379. Transport of 11-Octadecenoyl Carnitine into the Mitochondrial Matrix (reversible) (No1)
   L-carnitine [mitochondria] + 11-Octadecenoyl Coenzyme A [mitochondria] + 0.00574384 prot_P23786 [extracellular] → CoA [mitochondria] + 11-Octadecenoyl Carnitine [mitochondria]
   Genes: CPT2

380. Transport of 11-Octadecenoyl Carnitine into the Mitochondrial Matrix (reversible)
   11-Octadecenoyl Carnitine [mitochondria] → 11-Octadecenoyl Carnitine [cytosol]
   Genes: SLC25A20

381. Transport of 11-Octadecenoyl Carnitine into the Mitochondrial Matrix
   11-Octadecenoyl Carnitine [cytosol] → 11-Octadecenoyl Carnitine [mitochondria]
   Genes: SLC25A20

382. Transport of 11-Octadecenoyl Carnitine into the Mitochondrial Matrix (No1)
   CoA [mitochondria] + 11-Octadecenoyl Carnitine [mitochondria] + 0.00574384 prot_P23786 [extracellular] → L-carnitine [mitochondria] + 11-Octadecenoyl Coenzyme A [mitochondria]
   Genes: CPT2

383. Transport of Octadecenoyl Coenzyme A into Mitochondrial Matrix (reversible) (No1)
   L-carnitine [mitochondria] + Octadecenoyl Coenzyme A [mitochondria] + 0.00574384 prot_P23786 [extracellular] → CoA [mitochondria] + Octadecenoyl Carnitine (Hypothetical, Position Of Double Bond Unknown) [mitochondria]
   Genes: CPT2

384. Transport of Octadecenoyl Coenzyme A into Mitochondrial Matrix (reversible)
   Octadecenoyl Carnitine (Hypothetical, Position Of Double Bond Unknown) [mitochondria] → Octadecenoyl Carnitine (Hypothetical, Position Of Double Bond Unknown) [cytosol]
   Genes: SLC25A20

385. Transport of Octadecenoyl Coenzyme A into Mitochondrial Matrix
   Octadecenoyl Carnitine (Hypothetical, Position Of Double Bond Unknown) [cytosol] → Octadecenoyl Carnitine (Hypothetical, Position Of Double Bond Unknown) [mitochondria]
   Genes: SLC25A20

386. Transport of Octadecenoyl Coenzyme A into Mitochondrial Matrix (No1)
   CoA [mitochondria] + Octadecenoyl Carnitine (Hypothetical, Position Of Double Bond Unknown) [mitochondria] + 0.00574384 prot_P23786 [extracellular] → L-carnitine [mitochondria] + Octadecenoyl Coenzyme A [mitochondria]
   Genes: CPT2

387. Fatty Acid Beta Oxidation (C18:1->C18:1Oh), Mitochondrial (arm)
   FAD + H2O + Octadecenoyl Coenzyme A → pmet_FAOXC181C181OHm  (mitochondria)
   Genes: ACADVL or HADHA

388. Transport of Octadecenoyl Coenzyme A into Mitochondrial Matrix (reversible) (arm)
   CoA + Octadecenoyl Carnitine (Hypothetical, Position Of Double Bond Unknown) → pmet_OCTDECCPT1_REV  (cytosol)
   Genes: CPT1A or CPT1C or CPT1B

389. Beta Oxidation Fatty Acid (arm)
   5 CoA + 4 FAD + 5 H2O + 5 NAD+ + 11-Octadecenoyl Coenzyme A → pmet_FAOXC1811602m  (mitochondria)
   Genes: ACADM or ACADS

390. Fatty Acid Beta Oxidation (C18:1->C16:1), Mitochondrial (arm)
   CoA + FAD + H2O + NAD+ + 11-Octadecenoyl Coenzyme A → pmet_FAOXC181C161m  (mitochondria)
   Genes: ACADVL or HADHA or HADHB

391. Transport of 11-Octadecenoyl Carnitine into the Mitochondrial Matrix (reversible) (arm)
   CoA + 11-Octadecenoyl Carnitine → pmet_OCD11COACPT1_REV  (cytosol)
   Genes: CPT1A or CPT1C or CPT1B

392. Beta Oxidation of Long Chain Fatty Acid (arm)
   6 CoA + 6 FAD + 6 H2O + myristoyl-CoA + 6 NAD+ → pmet_FAOXC140  (mitochondria)
   Genes: ACADM or ACADS

393. Trans-Tetradec-2-Enoyl Coenzyme A Reductase (arm)
   myristoyl-CoA + NADP+ → pmet_r0652  (mitochondria)
   Genes: PECR or MECR

394. Acyl-CoA Oxidase (arm)
   myristoyl-CoA + ubiquinone → pmet_r1449  (mitochondria)
   Genes: ACOX3 or ACOX1

395. Fatty Acid Beta Oxidation (C14->C12), Mitochondrial (arm)
   CoA + FAD + H2O + myristoyl-CoA + NAD+ → pmet_FAOXC14C12m  (mitochondria)
   Genes: ACADVL or HADHA or HADHB

396. Fatty Acid Beta Oxidation (C14->C14Oh), Mitochondrial (arm)
   FAD + H2O + myristoyl-CoA → pmet_FAOXC14C14OHm  (mitochondria)
   Genes: ACADVL or HADHA

397. Production of Myristoylcarnitine (reversible) (arm)
   CoA + tetradecenoylcarnitine(5) → pmet_C140CPT1_REV  (cytosol)
   Genes: CPT1A or CPT1C or CPT1B

398. Carnitine Fatty-Acyl Transferase (reversible) (arm)
   CoA + R Total Carnitine → pmet_RTOTALCRNCPT1_REV  (cytosol)
   Genes: CPT1A or CPT1C or CPT1B

399. Carnitine Fatty-Acyl Transferase (reversible) (arm)
   CoA + R Total 3 Carnitine → pmet_RTOTAL3CRNCPT1_REV  (cytosol)
   Genes: CPT1A or CPT1C or CPT1B

400. Carnitine Fatty-Acyl Transferase (reversible) (arm)
   CoA + R Total 2 Carnitine → pmet_RTOTAL2CRNCPT1_REV  (cytosol)
   Genes: CPT1A or CPT1C or CPT1B

401. Beta Oxidation of Fatty Acid (arm)
   5 CoA + 2 FAD + 5 H2O + linolenoyl-CoA + 5 NAD+ → pmet_FAOXC183803m  (mitochondria)
   Genes: ACADM or ACADS

402. Fatty Acid Beta Oxidation (C18:3->C16:3), Mitochondrial (arm)
   CoA + FAD + H2O + linolenoyl-CoA + NAD+ → pmet_FAOXC183C163m  (mitochondria)
   Genes: ACADVL or HADHA or HADHB

403. Carnitine O-Palmitoyltransferase (reversible) (arm)
   CoA + Alpha-Linolenyl Carnitine → pmet_LNLNCACPT1_REV  (cytosol)
   Genes: CPT1A or CPT1C or CPT1B

404. Carnitine O-Palmitoyltransferase (reversible) (arm)
   (9E)-octadecenoylcarnitine + CoA → pmet_ELAIDCPT1_REV  (cytosol)
   Genes: CPT1A or CPT1C or CPT1B

405. Beta Oxidation Fatty Acid (arm)
   5 CoA + 4 FAD + 5 H2O + 5 NAD+ + oleoyl-CoA → pmet_FAOXC1811603m  (mitochondria)
   Genes: ACADM or ACADS

406. Transport of Octadecenoyl Coenzyme A into Mitochondrial Matrix (reversible) (arm)
   CoA + octadecenoylcarnitine(5) → pmet_C181CPT1_REV  (cytosol)
   Genes: CPT1A or CPT1C or CPT1B

407. Carnitine O-Palmitoyltransferase (reversible) (arm)
   CoA + hexadecenoylcarnitine(9) → pmet_C161CPT12_REV  (cytosol)
   Genes: CPT1A or CPT1C or CPT1B

408. Transport into the Mitochondria (Carnitine)
   eicosanoylcarnitine [cytosol] → eicosanoylcarnitine [mitochondria]
   Genes: SLC25A20

409. Transport into the Mitochondria (Carnitine) (reversible)
   eicosanoylcarnitine [mitochondria] → eicosanoylcarnitine [cytosol]
   Genes: SLC25A20

410. C160 Transport into the Mitochondria
   L-palmitoylcarnitine [cytosol] → L-palmitoylcarnitine [mitochondria]
   Genes: SLC25A20

411. C160 Transport into the Mitochondria (reversible)
   L-palmitoylcarnitine [mitochondria] → L-palmitoylcarnitine [cytosol]
   Genes: SLC25A20

412. C161 Transport into the Mitochondria, EC 2.3.1.21
   palmitoleoyl-carnitine [cytosol] → palmitoleoyl-carnitine [mitochondria]
   Genes: SLC25A20

413. C161 Transport into the Mitochondria (reversible), EC 2.3.1.21
   palmitoleoyl-carnitine [mitochondria] → palmitoleoyl-carnitine [cytosol]
   Genes: SLC25A20

414. Palmitoyl Coenzyme A:L-Carnitine O-Palmitoyltransferase (reversible) (arm)
   CoA + palmitoleoyl-carnitine → pmet_r0446_REV  (mitochondria)
   Genes: CPT1A or CPT2

415. C180 Transport into the Mitochondria
   stearoylcarnitine [cytosol] → stearoylcarnitine [mitochondria]
   Genes: SLC25A20

416. C180 Transport into the Mitochondria (reversible)
   stearoylcarnitine [mitochondria] → stearoylcarnitine [cytosol]
   Genes: SLC25A20

417. Arachidonic Acid Transport into the Mitochondria
   arachidonyl-carnitine [cytosol] → arachidonyl-carnitine [mitochondria]
   Genes: SLC25A20

418. Arachidonic Acid Transport into the Mitochondria (reversible)
   arachidonyl-carnitine [mitochondria] → arachidonyl-carnitine [cytosol]
   Genes: SLC25A20

419. Transport into the Mitochondria (Carnitine)
   (7Z,10Z,13Z,16Z,19Z)-docosapentaenoylcarnitine [cytosol] → (7Z,10Z,13Z,16Z,19Z)-docosapentaenoylcarnitine [mitochondria]
   Genes: SLC25A20

420. Transport into the Mitochondria (Carnitine) (reversible)
   (7Z,10Z,13Z,16Z,19Z)-docosapentaenoylcarnitine [mitochondria] → (7Z,10Z,13Z,16Z,19Z)-docosapentaenoylcarnitine [cytosol]
   Genes: SLC25A20

421. Transport into the Mitochondria (Carnitine), EC 3.5.4.12
   (4Z,7Z,10Z,13Z,16Z)-docosapentaenoylcarnitine [cytosol] → (4Z,7Z,10Z,13Z,16Z)-docosapentaenoylcarnitine [mitochondria]
   Genes: SLC25A20

422. Transport into the Mitochondria (Carnitine) (reversible), EC 3.5.4.12
   (4Z,7Z,10Z,13Z,16Z)-docosapentaenoylcarnitine [mitochondria] → (4Z,7Z,10Z,13Z,16Z)-docosapentaenoylcarnitine [cytosol]
   Genes: SLC25A20

423. Transport into the Mitochondria (Carnitine)
   eicosatrienoylcarnitine [cytosol] → eicosatrienoylcarnitine [mitochondria]
   Genes: SLC25A20

424. Transport into the Mitochondria (Carnitine) (reversible)
   eicosatrienoylcarnitine [mitochondria] → eicosatrienoylcarnitine [cytosol]
   Genes: SLC25A20

425. Carnitine O-Palmitoyltransferase (reversible) (arm)
   CoA + eicosatrienoylcarnitine → pmet_DLNLCGCPT1_REV  (cytosol)
   Genes: CPT1A or CPT1C or CPT1B

426. Transport of 8Z,11Z,14Z,17Z-Eicosatetraenoylcarnitine, Mitochondrial
   (8Z,11Z,14Z,17Z)-eicosatetraenoylcarnitine [cytosol] → (8Z,11Z,14Z,17Z)-eicosatetraenoylcarnitine [mitochondria]
   Genes: SLC25A20

427. Transport of 8Z,11Z,14Z,17Z-Eicosatetraenoylcarnitine, Mitochondrial (reversible)
   (8Z,11Z,14Z,17Z)-eicosatetraenoylcarnitine [mitochondria] → (8Z,11Z,14Z,17Z)-eicosatetraenoylcarnitine [cytosol]
   Genes: SLC25A20

428. Electron Transfer Flavoprotein
   FADH2 + Electron Transfer Flavoprotein Oxidized → FAD + Electron Transfer Flavoprotein Reduced  (mitochondria)
   Genes: ETFB or ETFA

429. Electron Transfer Flavoprotein-Ubiquinone Oxidoreductase (No1)
   ubiquinone [mitochondria] + Electron Transfer Flavoprotein Reduced [mitochondria] + 3.4125e-06 prot_Q16134 [extracellular] → ubiquinol [mitochondria] + Electron Transfer Flavoprotein Oxidized [mitochondria]
   Genes: ETFDH

430. Heptadecanoate Transport into the Mitochondria, EC 1.1.1.88
   heptadecanoylcarnitine [cytosol] → heptadecanoylcarnitine [mitochondria]
   Genes: SLC25A20

431. Heptadecanoate Transport into the Mitochondria (reversible), EC 1.1.1.88
   heptadecanoylcarnitine [mitochondria] → heptadecanoylcarnitine [cytosol]
   Genes: SLC25A20

432. Transport into the Mitochondria (Carnitine)
   linoleic-carnitine [cytosol] → linoleic-carnitine [mitochondria]
   Genes: SLC25A20

433. Transport into the Mitochondria (Carnitine) (reversible)
   linoleic-carnitine [mitochondria] → linoleic-carnitine [cytosol]
   Genes: SLC25A20

434. Transport into the Mitochondria (Carnitine)
   gamma-linolenoylcarnitine [cytosol] → gamma-linolenoylcarnitine [mitochondria]
   Genes: SLC25A20

435. Transport into the Mitochondria (Carnitine) (reversible)
   gamma-linolenoylcarnitine [mitochondria] → gamma-linolenoylcarnitine [cytosol]
   Genes: SLC25A20

436. Transport into the Mitochondria from Cytosol (Carnitine)
   O-propanoylcarnitine [cytosol] → O-propanoylcarnitine [mitochondria]
   Genes: SLC25A20

437. Transport into the Mitochondria from Cytosol (Carnitine) (reversible)
   O-propanoylcarnitine [mitochondria] → O-propanoylcarnitine [cytosol]
   Genes: SLC25A20

438. Pentadecanoate Transport into the Mitochondria, EC 4.2.1.17
   pentadecanoylcarnitine [cytosol] → pentadecanoylcarnitine [mitochondria]
   Genes: SLC25A20

439. Pentadecanoate Transport into the Mitochondria (reversible), EC 4.2.1.17
   pentadecanoylcarnitine [mitochondria] → pentadecanoylcarnitine [cytosol]
   Genes: SLC25A20

440. Transport into the Mitochondria (Carnitine), EC 1.11.1.7
   (5Z,8Z,11Z,14Z,17Z)-eicosapentaenoylcarnitine [cytosol] → (5Z,8Z,11Z,14Z,17Z)-eicosapentaenoylcarnitine [mitochondria]
   Genes: SLC25A20

441. Transport into the Mitochondria (Carnitine) (reversible), EC 1.11.1.7
   (5Z,8Z,11Z,14Z,17Z)-eicosapentaenoylcarnitine [mitochondria] → (5Z,8Z,11Z,14Z,17Z)-eicosapentaenoylcarnitine [cytosol]
   Genes: SLC25A20

442. Transport of 2-Methylcrotonoyl Coenzyme A into Cytosol
   tiglyl-CoA [mitochondria] → tiglyl-CoA [cytosol]
   Genes: DBI

443. Transport of 2-Methylcrotonoyl Coenzyme A into Cytosol (reversible)
   tiglyl-CoA [cytosol] → tiglyl-CoA [mitochondria]
   Genes: DBI

444. Production of Tiglylcarnitine (arm)
   L-carnitine + tiglyl-CoA → pmet_C51CPT1  (cytosol)
   Genes: CPT1A or CPT1C or CPT1B

445. Transport of (R)-3-Hydroxybutanoyl Coenzyme A into Cytosol
   (R)-3-hydroxybutanoyl-CoA [mitochondria] → (R)-3-hydroxybutanoyl-CoA [cytosol]
   Genes: DBI

446. Transport of (R)-3-Hydroxybutanoyl Coenzyme A into Cytosol (reversible)
   (R)-3-hydroxybutanoyl-CoA [cytosol] → (R)-3-hydroxybutanoyl-CoA [mitochondria]
   Genes: DBI

447. Production of 3-Hydroxybytyryl Carnitinec (arm)
   L-carnitine + (R)-3-hydroxybutanoyl-CoA → pmet_C4OHc  (cytosol)
   Genes: CPT1A or CPT1C or CPT1B

448. Transport of Sebacoyl Carnitine into Cytosol
   Sebacoyl Carnitine [peroxisome] → Sebacoyl Carnitine [cytosol]
   Genes: SLC25A20

449. Transport of Sebacoyl Carnitine into Cytosol (reversible)
   Sebacoyl Carnitine [cytosol] → Sebacoyl Carnitine [peroxisome]
   Genes: SLC25A20

450. Production of Sebacoyl Carnitine (reversible) (No1)
   CoA [peroxisome] + Sebacoyl Carnitine [peroxisome] + 0.000756888 prot_Q9UKG9 [extracellular] → L-carnitine [peroxisome] + Sebacoyl Coenzyme A [peroxisome]
   Genes: CROT

451. Carnitine Dimethyl Nonanoyl Transferase, Revsible, Peroxisomal (arm)
   L-carnitine + 4,8 Dimethylnonanoyl Coenzyme A → pmet_CSNAT2x  (peroxisome)
   Genes: CROT or CRAT

452. Palmitoyl Coenzyme A:L-Carnitine O-Palmitoyltransferase (arm)
   L-carnitine + palmitoyl-CoA → pmet_r0437  (peroxisome)
   Genes: CPT1A or CPT2

453. Palmitoyl Coenzyme A:L-Carnitine O-Palmitoyltransferase (arm)
   L-carnitine + linoleoyl-CoA → pmet_r0440  (peroxisome)
   Genes: CPT1A or CPT2

454. Palmitoyl Coenzyme A:L-Carnitine O-Palmitoyltransferase (arm)
   arachidonyl-CoA + L-carnitine → pmet_r0443  (peroxisome)
   Genes: CPT1A or CPT2

455. Octanoyl Coenzyme A:L-Carnitine O-Octanoyltransferase (No1)
   L-carnitine [peroxisome] + octanoyl-CoA [peroxisome] + 0.000756888 prot_Q9UKG9 [extracellular] → CoA [peroxisome] + L-octanoylcarnitine [peroxisome]
   Genes: CROT

456. Production of Adipoyl Carnitine (No1)
   L-carnitine [peroxisome] + Adipoyl Coenzyme A [peroxisome] + 0.000756888 prot_Q9UKG9 [extracellular] → CoA [peroxisome] + Adipoyl Carnitine [peroxisome]
   Genes: CROT

457. Transport of Adipoyl Carnitine into Cytosol
   Adipoyl Carnitine [peroxisome] → Adipoyl Carnitine [cytosol]
   Genes: SLC25A20

458. Transport of Adipoyl Carnitine into Cytosol (reversible)
   Adipoyl Carnitine [cytosol] → Adipoyl Carnitine [peroxisome]
   Genes: SLC25A20

459. Production of Adipoyl Carnitine (reversible) (No1)
   CoA [peroxisome] + Adipoyl Carnitine [peroxisome] + 0.000756888 prot_Q9UKG9 [extracellular] → L-carnitine [peroxisome] + Adipoyl Coenzyme A [peroxisome]
   Genes: CROT

460. Thioesterification of Adipoyl Coenzyme A for Release into Cytosol (No1)
   H2O [peroxisome] + Adipoyl Coenzyme A [peroxisome] + 1.59642e-07 prot_O14734 [extracellular] → CoA [peroxisome] + H+ [peroxisome] + Adipic Acid [peroxisome]
   Genes: ACOT8

461. Fatty Acid Beta Oxidation (C6Dc->C4Dc), Peroxisomal (arm)
   CoA + H2O + NAD+ + O2 + Adipoyl Coenzyme A → pmet_FAOXC6DCC4DCx  (peroxisome)
   Genes: ACAA1 or EHHADH or HSD17B4 or ACOX1

462. Formation of 3-Hydroxy-Adipoyl Coa (arm)
   H2O + O2 + Adipoyl Coenzyme A → pmet_3HADICOAx  (peroxisome)
   Genes: ECH1 or EHHADH or ACOX1

463. Production of Dodecanedioyl Carnitine (No1)
   L-carnitine [peroxisome] + Dodecanedioyl Coenzyme A [peroxisome] + 0.000756888 prot_Q9UKG9 [extracellular] → CoA [peroxisome] + Dodecanedioyl Carnitine [peroxisome]
   Genes: CROT

464. Transport of Dodecanedioyl Carnitine into Cytosol
   Dodecanedioyl Carnitine [peroxisome] → Dodecanedioyl Carnitine [cytosol]
   Genes: SLC25A20

465. Transport of Dodecanedioyl Carnitine into Cytosol (reversible)
   Dodecanedioyl Carnitine [cytosol] → Dodecanedioyl Carnitine [peroxisome]
   Genes: SLC25A20

466. Production of Dodecanedioyl Carnitine (reversible) (No1)
   CoA [peroxisome] + Dodecanedioyl Carnitine [peroxisome] + 0.000756888 prot_Q9UKG9 [extracellular] → L-carnitine [peroxisome] + Dodecanedioyl Coenzyme A [peroxisome]
   Genes: CROT

467. Thioesterification of Dodecanedioyl Coenzyme A for Release into Cytosol (No1)
   H2O [peroxisome] + Dodecanedioyl Coenzyme A [peroxisome] + 1.59642e-07 prot_O14734 [extracellular] → CoA [peroxisome] + H+ [peroxisome] + Dodecanedioic Acid [peroxisome]
   Genes: ACOT8

468. Fatty Acid Beta Oxidation (C12Dc->C10Dc), Peroxisomal (arm)
   CoA + H2O + NAD+ + O2 + Dodecanedioyl Coenzyme A → pmet_FAOXC12DCC10DCx  (peroxisome)
   Genes: ACAA1 or EHHADH or HSD17B4 or ACOX1

469. Production of Sebacoyl Carnitine (No1)
   L-carnitine [peroxisome] + Sebacoyl Coenzyme A [peroxisome] + 0.000756888 prot_Q9UKG9 [extracellular] → CoA [peroxisome] + Sebacoyl Carnitine [peroxisome]
   Genes: CROT

470. Production of Suberyl Carnitine (No1)
   L-carnitine [peroxisome] + Suberyl Coenzyme A [peroxisome] + 0.000756888 prot_Q9UKG9 [extracellular] → CoA [peroxisome] + Suberyl Carnitine [peroxisome]
   Genes: CROT

471. Transport of Suberyl Carnitine into Cytosol
   Suberyl Carnitine [peroxisome] → Suberyl Carnitine [cytosol]
   Genes: SLC25A20

472. Transport of Suberyl Carnitine into Cytosol (reversible)
   Suberyl Carnitine [cytosol] → Suberyl Carnitine [peroxisome]
   Genes: SLC25A20

473. Production of Suberyl Carnitine (reversible) (No1)
   CoA [peroxisome] + Suberyl Carnitine [peroxisome] + 0.000756888 prot_Q9UKG9 [extracellular] → L-carnitine [peroxisome] + Suberyl Coenzyme A [peroxisome]
   Genes: CROT

474. Production of Succinyl Carnitine (No1)
   L-carnitine [peroxisome] + succinyl-CoA [peroxisome] + 0.000756888 prot_Q9UKG9 [extracellular] → CoA [peroxisome] + Succinyl Carnitine [peroxisome]
   Genes: CROT

475. Transport of Succinyl Carnitine into Cytosol
   Succinyl Carnitine [peroxisome] → Succinyl Carnitine [cytosol]
   Genes: SLC25A20

476. Transport of Succinyl Carnitine into Cytosol (reversible)
   Succinyl Carnitine [cytosol] → Succinyl Carnitine [peroxisome]
   Genes: SLC25A20

477. Production of Succinyl Carnitine (reversible) (No1)
   CoA [peroxisome] + Succinyl Carnitine [peroxisome] + 0.000756888 prot_Q9UKG9 [extracellular] → L-carnitine [peroxisome] + succinyl-CoA [peroxisome]
   Genes: CROT

478. Thioesterification of Succinyl Coenzyme A for Release into Cytosol (arm)
   H2O + succinyl-CoA → pmet_SUCCOAPET  (peroxisome)
   Genes: ACOT8 or ACOT4

479. Succ->C4Dcc (reversible) (arm)
   CoA + Succinyl Carnitine → pmet_FAOXC4C4DCc_REV  (cytosol)
   Genes: CPT1A or CPT1C or CPT1B

480. Fatty Acid Beta Oxidation (C8Dc->C6Dc), Peroxisomal (arm)
   CoA + H2O + NAD+ + O2 + Suberyl Coenzyme A → pmet_FAOXC8DCC6DCx  (peroxisome)
   Genes: ACAA1 or EHHADH or HSD17B4 or ACOX1

481. Thioesterification of Suberyl Coenzyme A for Release into Cytosol (No1)
   H2O [peroxisome] + Suberyl Coenzyme A [peroxisome] + 1.59642e-07 prot_O14734 [extracellular] → CoA [peroxisome] + H+ [peroxisome] + Suberic Acid [peroxisome]
   Genes: ACOT8

482. Formation of 3-Hydoxy-Suberyl Coa (arm)
   H2O + O2 + Suberyl Coenzyme A → pmet_3OHSUBCOAx  (peroxisome)
   Genes: ECH1 or EHHADH or ACOX1

483. Production of Suberylcarnitine (reversible) (arm)
   CoA + Suberyl Carnitine → pmet_C8DCc_REV  (cytosol)
   Genes: CPT1A or CPT1C or CPT1B

484. Formation of Dodecanedioyl Carnitine (reversible) (arm)
   CoA + Dodecanedioyl Carnitine → pmet_FAOXC12DCc_REV  (cytosol)
   Genes: CPT1A or CPT1C or CPT1B

485. Production of Adipoylcarnitine (reversible) (arm)
   CoA + Adipoyl Carnitine → pmet_C6DCc_REV  (cytosol)
   Genes: CPT1A or CPT1C or CPT1B

486. Fatty Acid Beta Oxidation (C10Dc->C8Dc) (arm)
   CoA + H2O + NAD+ + O2 + Sebacoyl Coenzyme A → pmet_FAOXC10DCC8DCx  (peroxisome)
   Genes: ACAA1 or EHHADH or HSD17B4 or ACOX1

487. Thioesterification of Sebacoylcoa for Release into Cytosol (No1)
   H2O [peroxisome] + Sebacoyl Coenzyme A [peroxisome] + 1.59642e-07 prot_O14734 [extracellular] → CoA [peroxisome] + H+ [peroxisome] + Sebacicacid [peroxisome]
   Genes: ACOT8

488. Formation of 3-Hydroxy-Sebacoyl Coa (arm)
   H2O + O2 + Sebacoyl Coenzyme A → pmet_3OHSEBCOAx  (peroxisome)
   Genes: ECH1 or EHHADH or ACOX1

489. Production of Sebacoylcarnitine (reversible) (arm)
   CoA + Sebacoyl Carnitine → pmet_C10DCc_REV  (cytosol)
   Genes: CPT1A or CPT1C or CPT1B

490. Transport of 3-Hydroxytetradecenoyl Coenzyme A from Mitochondria into Cytosol
   3-Hydroxy Tetradecenoyl-7 Coenzyme A [mitochondria] → 3-Hydroxy Tetradecenoyl-7 Coenzyme A [cytosol]
   Genes: DBI

491. Transport of 3-Hydroxytetradecenoyl Coenzyme A from Mitochondria into Cytosol (reversible)
   3-Hydroxy Tetradecenoyl-7 Coenzyme A [cytosol] → 3-Hydroxy Tetradecenoyl-7 Coenzyme A [mitochondria]
   Genes: DBI

492. Production of 3-Hydroxytetradecenoyl Carnitine (arm)
   L-carnitine + 3-Hydroxy Tetradecenoyl-7 Coenzyme A → pmet_C141OHc  (cytosol)
   Genes: CPT1A or CPT1C or CPT1B

493. Transport of 3-Hydroxytetradeca Dienoyl Coenzyme A from Mitochondria into Cytosol
   3-Hydroxy Trans5,8Tetradecadienoyl Coenzyme A [mitochondria] → 3-Hydroxy Trans5,8Tetradecadienoyl Coenzyme A [cytosol]
   Genes: DBI

494. Transport of 3-Hydroxytetradeca Dienoyl Coenzyme A from Mitochondria into Cytosol (reversible)
   3-Hydroxy Trans5,8Tetradecadienoyl Coenzyme A [cytosol] → 3-Hydroxy Trans5,8Tetradecadienoyl Coenzyme A [mitochondria]
   Genes: DBI

495. Production of 3-Hydroxytetradeca Dienoyl Carnitine (arm)
   L-carnitine + 3-Hydroxy Trans5,8Tetradecadienoyl Coenzyme A → pmet_C142OHc  (cytosol)
   Genes: CPT1A or CPT1C or CPT1B

496. Transport of 3-Hydroxy Trans7, 10-Hexadecadienoylcoa from Mitochondria into Cytosol
   3-Hydroxy Trans7,10-Hexadecadienoyl Coenzyme A [mitochondria] → 3-Hydroxy Trans7,10-Hexadecadienoyl Coenzyme A [cytosol]
   Genes: DBI

497. Transport of 3-Hydroxy Trans7, 10-Hexadecadienoylcoa from Mitochondria into Cytosol (reversible)
   3-Hydroxy Trans7,10-Hexadecadienoyl Coenzyme A [cytosol] → 3-Hydroxy Trans7,10-Hexadecadienoyl Coenzyme A [mitochondria]
   Genes: DBI

498. Production of 3-Hydroxy Hexadecadienoyl Carnitine (arm)
   L-carnitine + 3-Hydroxy Trans7,10-Hexadecadienoyl Coenzyme A → pmet_C162OHc  (cytosol)
   Genes: CPT1A or CPT1C or CPT1B

499. Transport of Decanoate (N-C10:0) into the E.R. by Diffusion
   decanoic acid [cytosol] → decanoic acid [endoplasmic reticulum]

500. Transport of Decanoate (N-C10:0) into the E.R. by Diffusion (reversible)
   decanoic acid [endoplasmic reticulum] → decanoic acid [cytosol]

501. Fatty Acid Omega Oxidation (Mc10->W-Ohmc10), Endoplasmatic Reticulum (arm)
   H+ + NADPH + O2 + decanoic acid → pmet_FAOXMC10OHMC10r  (endoplasmic reticulum)
   Genes: CYP4F2 or CYP4F3

502. Transport of Glutaryl Coenzyme A from Mitochondria into Cytosol
   glutaryl-CoA [mitochondria] → glutaryl-CoA [cytosol]
   Genes: DBI

503. Transport of Glutaryl Coenzyme A from Mitochondria into Cytosol (reversible)
   glutaryl-CoA [cytosol] → glutaryl-CoA [mitochondria]
   Genes: DBI